Pathway: Cysteine and methionine metabolism - Sphingorhabdus sp. SMR4y
KEGG pathway sfla00270
Organism: Sphingorhabdus sp. SMR4y (Prokaryotes > Bacteria > Alphaproteobacteria > Sphingorhabdus)
Genes are placed on KEGG's reference pathway by orthology. The organism may not use every step.
Class: Metabolism > Amino acid metabolism

[Cysteine biosynthesis, serine => cysteine (module M00021, complete in this genome)]
(1) L-Serine <=> O-Acetyl-L-serine. L-Serine + Acetyl-CoA <=> O-Acetyl-L-serine + CoA (R00586, EC 2.3.1.30). Catalysed by serine O-acetyltransferase: cysE (SPHFLASMR4Y_00708).
(2) O-Acetyl-L-serine + Hydrogen sulfide => L-Cysteine. O-Acetyl-L-serine + Hydrogen sulfide <=> L-Cysteine + Acetate (R00897, EC 2.5.1.47). Catalysed by cysteine synthase: cysK (SPHFLASMR4Y_00077), cysK (SPHFLASMR4Y_01221), cysK (SPHFLASMR4Y_02686).

[Methionine biosynthesis, aspartate => homoserine => methionine (module M00017, partly present)]
(1) L-Aspartate => 4-Phospho-L-aspartate. ATP + L-Aspartate <=> ADP + 4-Phospho-L-aspartate (R00480, EC 2.7.2.4). Catalysed by aspartate kinase: lysC (SPHFLASMR4Y_02525).
(2) 4-Phospho-L-aspartate => L-Aspartate 4-semialdehyde. L-Aspartate 4-semialdehyde + Orthophosphate + NADP+ <=> 4-Phospho-L-aspartate + NADPH + H+ (R02291, EC 1.2.1.11). Catalysed by aspartate-semialdehyde dehydrogenase: asd2 (SPHFLASMR4Y_00858).
(3) L-Aspartate 4-semialdehyde <=> L-Homoserine. L-Homoserine + NAD+ <=> L-Aspartate 4-semialdehyde + NADH + H+ (R01773, EC 1.1.1.3). Catalysed by homoserine dehydrogenase: hom (SPHFLASMR4Y_02886). Alternatively: L-Homoserine + NADP+ <=> L-Aspartate 4-semialdehyde + NADPH + H+ (R01775, EC 1.1.1.3). Catalysed by homoserine dehydrogenase: hom.
(4) L-Homoserine <=> O-Succinyl-L-homoserine. Succinyl-CoA + L-Homoserine <=> CoA + O-Succinyl-L-homoserine (R01777, EC 2.3.1.46). Catalysed by homoserine O-acetyltransferase/O-succinyltransferase: metX (SPHFLASMR4Y_02398).
(5) O-Succinyl-L-homoserine => L-Cystathionine. Reaction R03260. No gene is listed for this step.
(6) From the product of step 3: L-Homoserine => O-Phospho-L-homoserine. Reaction R01771. No gene is listed for this step.
(7) O-Phospho-L-homoserine => L-Cystathionine. Reaction R13363. No gene is listed for this step.
(8) L-Cystathionine => L-Homocysteine. L-Cystathionine + H2O <=> L-Homocysteine + Ammonia + Pyruvate (R01286, EC 4.4.1.13). Catalysed by cysteine-S-conjugate beta-lyase: metC (SPHFLASMR4Y_01840).
(9) L-Homocysteine => L-Methionine. 5-Methyltetrahydrofolate + L-Homocysteine <=> Tetrahydrofolate + L-Methionine (R00946, EC 2.1.1.13). Catalysed by 5-methyltetrahydrofolate--homocysteine methyltransferase: metH (SPHFLASMR4Y_03316), metH (SPHFLASMR4Y_03317).

[Methionine degradation (module M00035, partly present)]
(1) L-Methionine => S-Adenosyl-L-methionine. Orthophosphate + Diphosphate + S-Adenosyl-L-methionine <=> ATP + L-Methionine + H2O (R00177, EC 2.5.1.6). Catalysed by S-adenosylmethionine synthetase: metK (SPHFLASMR4Y_02046).
(2) S-Adenosyl-L-methionine => S-Adenosyl-L-homocysteine. S-Adenosyl-L-methionine + DNA cytosine <=> S-Adenosyl-L-homocysteine + 5-Methylcytosine in DNA (R04858, EC 2.1.1.37). Catalysed by DNA (cytosine-5)-methyltransferase 1: hpaIIM (SPHFLASMR4Y_01499).
(3) S-Adenosyl-L-homocysteine => L-Homocysteine. S-Adenosyl-L-homocysteine + H2O <=> Adenosine + L-Homocysteine (R00192, EC 3.13.2.1). Catalysed by adenosylhomocysteinase: ahcY (SPHFLASMR4Y_00847).
(4) L-Serine + L-Homocysteine => L-Cystathionine. Reaction R01290. No gene is listed for this step.

[Further reactions]
5'-Methylthioadenosine => S-Methyl-5-thio-D-ribose 1-phosphate. 5'-Methylthioadenosine + Orthophosphate <=> Adenine + S-Methyl-5-thio-D-ribose 1-phosphate (R01402, EC 2.4.2.28). Catalysed by purine-nucleoside/S-methyl-5'-thioadenosine phosphorylase / adenosine deaminase: yfiH (SPHFLASMR4Y_01600).
L-Methionine => Methanethiol. L-Methionine + H2O <=> Methanethiol + Ammonia + 2-Oxobutanoate (R00654, EC 4.4.1.11). Catalysed by methionine-gamma-lyase: mgl (SPHFLASMR4Y_01598).
Methanethiol => L-Methionine. O-Acetyl-L-homoserine + Methanethiol <=> L-Methionine + Acetate (R00651, EC 2.5.1.49). Catalysed by O-acetylhomoserine (thiol)-lyase: mgl (SPHFLASMR4Y_03188).
L-Homoserine => O-Acetyl-L-homoserine. Acetyl-CoA + L-Homoserine <=> CoA + O-Acetyl-L-homoserine (R01776, EC 2.3.1.31). Catalysed by homoserine O-acetyltransferase/O-succinyltransferase: metX.
O-Acetyl-L-homoserine => L-Homocysteine. O-Acetyl-L-homoserine + Hydrogen sulfide <=> L-Homocysteine + Acetate (R01287, EC 2.5.1.49). Catalysed by O-acetylhomoserine (thiol)-lyase: mgl.
O-Acetyl-L-homoserine => L-Homocysteine. O-Acetyl-L-homoserine + Thiosulfate + Thioredoxin + H+ <=> L-Homocysteine + Sulfite + Thioredoxin disulfide + Acetate (R02026). Catalysed by O-acetylhomoserine (thiol)-lyase: mgl.
2-Oxobutanoate <=> (S)-2-Aminobutanoate. (S)-2-Aminobutanoate + 2-Oxoglutarate <=> 2-Oxobutanoate + L-Glutamate (R10991, EC 2.6.1.42). Catalysed by branched-chain amino acid aminotransferase: ilvE (SPHFLASMR4Y_02897).
(S)-2-Aminobutanoate => gamma-L-Glutamyl-L-2-aminobutyrate. ATP + L-Glutamate + (S)-2-Aminobutanoate <=> ADP + Orthophosphate + gamma-L-Glutamyl-L-2-aminobutyrate (R10993, EC 6.3.2.2). Catalysed by glutamate---cysteine ligase: egtA (SPHFLASMR4Y_02806).
O-Succinyl-L-homoserine => L-Homocysteine. O-Succinyl-L-homoserine + Hydrogen sulfide <=> L-Homocysteine + Succinate (R01288, EC 2.5.1.-). Catalysed by O-succinylhomoserine sulfhydrylase: metZ (SPHFLASMR4Y_01179).
L-Cysteine <=> Pyruvate. L-Cysteine + H2O <=> Hydrogen sulfide + Pyruvate + Ammonia (R00782, EC 4.4.1.13). Catalysed by cysteine-S-conjugate beta-lyase: metC.
3-Sulfino-L-alanine => 3-Sulfinylpyruvate. 3-Sulfino-L-alanine + 2-Oxoglutarate <=> 3-Sulfinylpyruvate + L-Glutamate (R02619, EC 2.6.1.1). Catalysed by aspartate aminotransferase: SPHFLASMR4Y_03190.
Mercaptopyruvate => Pyruvate. Mercaptopyruvate + Thioredoxin <=> Hydrogen sulfide + Pyruvate + Thioredoxin disulfide (R03105, EC 2.8.1.2). Catalysed by thiosulfate/3-mercaptopyruvate sulfurtransferase: sseA (SPHFLASMR4Y_01839).
L-Cysteine <=> Mercaptopyruvate. L-Cysteine + 2-Oxoglutarate <=> Mercaptopyruvate + Glutamate (R00896, EC 2.6.1.1). Catalysed by aspartate aminotransferase: SPHFLASMR4Y_03190.
L-Cysteate <=> 3-Sulfopyruvate. L-Cysteate + 2-Oxoglutarate <=> 3-Sulfopyruvate + L-Glutamate (R02433, EC 2.6.1.1). Catalysed by aspartate aminotransferase: SPHFLASMR4Y_03190.
L-Cystine => Thiocysteine. L-Cystine + H2O <=> Pyruvate + Ammonia + Thiocysteine (R02408, EC 4.4.1.13). Catalysed by cysteine-S-conjugate beta-lyase: metC.
L-Serine => Dehydroalanine. L-Serine <=> Dehydroalanine + H2O (R00590, EC 4.3.1.17). Catalysed by L-serine dehydratase: sdaB (SPHFLASMR4Y_02174).
O-Phospho-L-serine <=> 3-Phosphonooxypyruvate. O-Phospho-L-serine + 2-Oxoglutarate <=> 3-Phosphonooxypyruvate + L-Glutamate (R04173, EC 2.6.1.52). Catalysed by phosphoserine aminotransferase: serC (SPHFLASMR4Y_02062).
3-Phosphonooxypyruvate <=> 3-Phospho-D-glycerate. 3-Phospho-D-glycerate + NAD+ <=> 3-Phosphonooxypyruvate + NADH + H+ (R01513, EC 1.1.1.95). Catalysed by D-3-phosphoglycerate dehydrogenase / 2-oxoglutarate reductase: serA (SPHFLASMR4Y_02063).
O-Phospho-L-serine => L-Cysteine. O-Phospho-L-serine + Hydrogen sulfide <=> L-Cysteine + Orthophosphate (R07274, EC 2.5.1.47). Catalysed by cysteine synthase: cysK.
L-Methionine S-oxide => L-Methionine. L-Methionine + Thioredoxin disulfide + H2O <=> L-Methionine S-oxide + Thioredoxin (R02025, EC 1.8.4.14). Catalysed by L-methionine (R)-S-oxide reductase: msrC (SPHFLASMR4Y_00650).
(2R)-3-Sulfolactate <=> 3-Sulfopyruvate. (2R)-3-Sulfolactate + NAD+ <=> 3-Sulfopyruvate + NADH + H+ (R07136, EC 1.1.1.37). Catalysed by malate dehydrogenase: mdh (SPHFLASMR4Y_02193).

[Modules complete in this genome]
Cysteine biosynthesis, serine => cysteine (M00021)
